Path2Models BMID000000141424: genome-scale metabolic model of Stigmatella aurantiaca (strain DW4/3-1)
Generated automatically from KEGG and MetaCyc with the SuBliMinaL Toolbox for the Path2Models project (PMID 24180668). The file also holds 2302 placeholder transport steps without genes, one for each metabolite, which are not listed.

The model has 2346 reactions, 4543 metabolites and 2265 genes. Metabolites by compartment: intracellular 2255, extracellular 2255, biomass 33.
The model assigns no subsystems; reactions are grouped by the KEGG pathway of their KEGG reaction, so a group may be only a fragment of its pathway. Arrows are two-way because the pipeline did not curate directions.

Subsystems (reactions, genes):
- Reactions with no subsystem: 930, 993
- Purine metabolism: 100, 163
- Pyrimidine metabolism: 81, 76
- Arginine and proline metabolism: 58, 99
- Fatty acid biosynthesis: 45, 39
- Glycolysis / Gluconeogenesis: 44, 77
- Pyruvate metabolism: 44, 77
- Cysteine and methionine metabolism: 43, 65
- Glycine, serine and threonine metabolism: 41, 70
- Amino sugar and nucleotide sugar metabolism: 40, 66
- Fatty acid degradation: 35, 64
- Valine, leucine and isoleucine degradation: 32, 43
- Methane metabolism: 31, 68
- Carbon fixation pathways in prokaryotes: 31, 75
- Starch and sucrose metabolism: 30, 58
- Glyoxylate and dicarboxylate metabolism: 30, 60
- Tryptophan metabolism: 29, 43
- Alanine, aspartate and glutamate metabolism: 29, 66
- Phenylalanine, tyrosine and tryptophan biosynthesis: 29, 52
- Folate biosynthesis: 29, 25
- Porphyrin and chlorophyll metabolism: 29, 34
- Pentose phosphate pathway: 28, 51
- Aminoacyl-tRNA biosynthesis: 27, 61
- Fatty acid elongation: 26, 25
- Tyrosine metabolism: 26, 37
- One carbon pool by folate: 26, 29
- Citrate cycle (TCA cycle): 25, 40
- Carotenoid biosynthesis: 25, 9
- Ubiquinone and other terpenoid-quinone biosynthesis: 24, 26
- Valine, leucine and isoleucine biosynthesis: 24, 28
- Glycerophospholipid metabolism: 24, 42
- Phenylalanine metabolism: 24, 55
- Vitamin B6 metabolism: 24, 15
- Fructose and mannose metabolism: 23, 40
- Butanoate metabolism: 23, 54
- Nicotinate and nicotinamide metabolism: 23, 36
- Terpenoid backbone biosynthesis: 22, 26
- Pantothenate and CoA biosynthesis: 22, 41
- Carbon fixation in photosynthetic organisms: 21, 36
- Histidine metabolism: 21, 32
- Propanoate metabolism: 20, 47
- Glutathione metabolism: 19, 40
- Benzoate degradation: 19, 46
- Lysine biosynthesis: 19, 35
- Aminobenzoate degradation: 18, 22
- Inositol phosphate metabolism: 17, 17
- Biosynthesis of unsaturated fatty acids: 16, 33
- Lysine degradation: 16, 33
- Biotin metabolism: 16, 18
- Galactose metabolism: 14, 21
- beta-Alanine metabolism: 14, 25
- Peptidoglycan biosynthesis: 14, 26
- Sulfur metabolism: 13, 27
- alpha-Linolenic acid metabolism: 13, 14
- Riboflavin metabolism: 13, 18
- Geraniol degradation: 12, 12
- Selenocompound metabolism: 12, 17
- Lipopolysaccharide biosynthesis: 12, 20
- Thiamine metabolism: 11, 14
- Steroid biosynthesis: 11, 4
- Pentose and glucuronate interconversions: 10, 16
- Cyanoamino acid metabolism: 10, 31
- Glycerolipid metabolism: 10, 28
- Chlorocyclohexane and chlorobenzene degradation: 9, 11
- Streptomycin biosynthesis: 9, 22
- Nitrogen metabolism: 8, 26
- Styrene degradation: 8, 15
- Chloroalkane and chloroalkene degradation: 8, 7
- Sesquiterpenoid and triterpenoid biosynthesis: 8, 6
- Taurine and hypotaurine metabolism: 7, 15
- Betalain biosynthesis: 7, 3
- Dioxin degradation: 7, 13
- Toluene degradation: 7, 13
- Steroid degradation: 7, 4
- D-Glutamine and D-glutamate metabolism: 6, 24
- Penicillin and cephalosporin biosynthesis: 6, 10
- Isoquinoline alkaloid biosynthesis: 6, 8
- Sphingolipid metabolism: 6, 9
- Xylene degradation: 6, 12
- Synthesis and degradation of ketone bodies: 5, 8
- C5-Branched dibasic acid metabolism: 5, 12
- Limonene and pinene degradation: 5, 11
- Ascorbate and aldarate metabolism: 4, 7
- Glucosinolate biosynthesis: 4, 6
- Tropane, piperidine and pyridine alkaloid biosynthesis: 4, 4
- Bisphenol degradation: 4, 4
- Polyketide sugar unit biosynthesis: 4, 12
- Arachidonic acid metabolism: 4, 6
- Naphthalene degradation: 4, 3
- Nitrotoluene degradation: 4, 3
- Lipoic acid metabolism: 4, 2
- Primary bile acid biosynthesis: 4, 3
- Biosynthesis of siderophore group nonribosomal peptides: 3, 7
- Fluorobenzoate degradation: 3, 4
- D-Arginine and D-ornithine metabolism: 3, 1
- Butirosin and neomycin biosynthesis: 3, 6
- Retinol metabolism: 3, 5
- Monoterpenoid biosynthesis: 3, 2
- Novobiocin biosynthesis: 2, 5
- Caprolactam degradation: 2, 7
- Polycyclic aromatic hydrocarbon degradation: 2, 9
- D-Alanine metabolism: 2, 10
- Ethylbenzene degradation: 2, 3
- Ether lipid metabolism: 2, 1
- Linoleic acid metabolism: 2, 12
- N-Glycan biosynthesis: 2, 2
- Glycosphingolipid biosynthesis - ganglio series: 2, 1
- Glycosaminoglycan degradation: 2, 1
- Phenylpropanoid biosynthesis: 2, 9
- Isoflavonoid biosynthesis: 2, 1
- Biosynthesis of 12-, 14- and 16-membered macrolides: 2, 0
- Atrazine degradation: 1, 4
- Indole alkaloid biosynthesis: 1, 2
- Benzoxazinoid biosynthesis: 1, 3
- Biosynthesis of vancomycin group antibiotics: 1, 3
- Tetracycline biosynthesis: 1, 6
- Aflatoxin biosynthesis: 1, 6
- Zeatin biosynthesis: 1, 1
- Various types of N-glycan biosynthesis: 1, 1
- Stilbenoid, diarylheptanoid and gingerol biosynthesis: 1, 4
- Biosynthesis of ansamycins: 1, 3
- Biosynthesis of type II polyketide products: 1, 3
- Puromycin biosynthesis: 1, 1

Biomass reaction BIOMASS_REACTION: glycine + L-tyrosine zwitterion + L-aspartate(1-) + L-lysinium(1+) + L-threonine zwitterion + L-isoleucine zwitterion + L-leucine zwitterion + L-valine zwitterion + L-argininium(1+) + L-asparagine zwitterion + glutamate(1-) + L-glutamine zwitterion + L-proline + L-histidine zwitterion + L-alanine zwitterion + L-serine + L-cysteine zwitterion + L-methionine zwitterion + L-phenylalanine + L-tryptophan zwitterion + AMP + GMP(3-) + CMP + UMP(2-) + dAMP + dGMP(2-) + dCMP(2-) + dTMP + glycogen + ATP => ADP + phosphate + biomass